Cardiolipin Biosynthesis CL(8:0/8:0/16:0/a-25:0) (SMP0345887)

Organism: Mus musculus
Category: Metabolite Pathway / Metabolic

Summary
Cardiolipin (CL) is an important component of the inner mitochondrial membrane where it constitutes about 20% of the total lipid composition. It is essential for the optimal function of numerous enzymes that are involved in mitochondrial energy metabolism (Wikipedia). Cardiolipin biosynthesis occurs mainly in the mitochondria, but there also exists an alternative synthesis route for CDP-diacylglycerol that takes place in the endoplasmic reticulum. This second route may supplement this pathway. All membrane-localized enzymes are coloured dark green in the image. First, dihydroxyacetone phosphate (or glycerone phosphate) from glycolysis is used by the cytosolic enzyme glycerol-3-phosphate dehydrogenase [NAD(+)] to synthesize sn-glycerol 3-phosphate. Second, the mitochondrial outer membrane enzyme glycerol-3-phosphate acyltransferase esterifies an acyl-group to the sn-1 position of sn-glycerol 3-phosphate to form 1-acyl-sn-glycerol 3-phosphate (lysophosphatidic acid or LPA). Third, the enzyme 1-acyl-sn-glycerol-3-phosphate acyltransferase converts LPA into phosphatidic acid (PA or 1,2-diacyl-sn-glycerol 3-phosphate) by esterifying an acyl-group to the sn-2 position of the glycerol backbone. PA is then transferred to the inner mitochondrial membrane to continue cardiolipin synthesis. Fourth, magnesium-dependent phosphatidate cytidylyltransferase catalyzes the conversion of PA into CDP-diacylglycerol. Fifth, CDP-diacylglycerol--glycerol-3-phosphate 3-phosphatidyltransferase synthesizes phosphatidylglycerophosphate (PGP). Sixth, phosphatidylglycerophosphatase and protein-tyrosine phosphatase dephosphorylates PGP to form phosphatidylglycerol (PG). Last, cardiolipin synthase catalyzes the synthesis of cardiolipin by transferring a phosphatidyl group from a second CDP-diacylglycerol to PG. It requires a divalent metal cation cofactor.

References
PMID 3027100, PMID 3755721, PMID 3015943, PMID 1721057, PMID 16682971, PMID 16141072